bin16.fa_assembly.RAST.mdl (vicru93/Community-scale-metabolic-modelling-in-AD): Citric Acid Cycle
Organism: an organism or community that the file does not name
3 reactions and 6 genes.
The model file names no subsystems; reactions are grouped by the subsystem or pathway that their identifiers have in BiGG, VMH, KEGG or MetaCyc, so a group may be only a fragment of its pathway.

reaction | equation | compartment | EC | gene rule | PMID
citrate oxaloacetate-lyase (forming acetate from the pro-S carboxymethyl group of citrate) | Citrate => Acetate + Oxaloacetate | cytosol | 4.1.3.6 | (bin16.fa_assembly.RAST.CDS.733 and bin16.fa_assembly.RAST.CDS.734_mRNA and bin16.fa_assembly.RAST.CDS.732_mRNA and bin16.fa_assembly.RAST.CDS.733_mRNA and bin16.fa_assembly.RAST.CDS.732 and bin16.fa_assembly.RAST.CDS.734) or bin16.fa_assembly.RAST.CDS.732 | -
fumarate reductase | Fumarate + Menaquinol 8 => Succinate + Menaquinone 8 | cytosol | 1.3.99.1 | - | -
fumarate reductase | Fumarate + 2-Demethylmenaquinol 8 => Succinate + 2-Demethylmenaquinone 8 | cytosol | 1.3.99.1 | - | -